# Aminoacyl-tRNA biosynthesis - Campylobacter coli 15-537360
KEGG pathway ccq00970
Organism: Campylobacter coli 15-537360 (Prokaryotes > Bacteria > Campylobacterota > Campylobacter)
Derived from the reference map by orthology, which does not show that the pathway is active here.
Class: Genetic Information Processing > Translation

## Reactions
  L-Asparaginyl-tRNA(Asn) => L-Aspartyl-tRNA(Asn). L-Asparaginyl-tRNA(Asn) + L-Glutamate + Orthophosphate + ADP <=> L-Aspartyl-tRNA(Asn) + L-Glutamine + ATP + H2O (R04212, EC 6.3.5.6). Catalysed by aspartyl-tRNA(Asn)/glutamyl-tRNA(Gln) amidotransferase subunit A: gatA (N149_0997); aspartyl-tRNA(Asn)/glutamyl-tRNA(Gln) amidotransferase subunit B: gatB (N149_1137); aspartyl-tRNA(Asn)/glutamyl-tRNA(Gln) amidotransferase subunit C: gatC (N149_0395).
  Glutaminyl-tRNA => L-Glutamyl-tRNA(Gln). Glutaminyl-tRNA + L-Glutamate + Orthophosphate + ADP <=> L-Glutamyl-tRNA(Gln) + L-Glutamine + ATP + H2O (R03905, EC 6.3.5.7). Catalysed by aspartyl-tRNA(Asn)/glutamyl-tRNA(Gln) amidotransferase subunit A: gatA; aspartyl-tRNA(Asn)/glutamyl-tRNA(Gln) amidotransferase subunit B: gatB; aspartyl-tRNA(Asn)/glutamyl-tRNA(Gln) amidotransferase subunit C: gatC.
  L-Glutamate => L-Glutamyl-tRNA(Glu). tRNA(Glu) + L-Glutamate + ATP <=> L-Glutamyl-tRNA(Glu) + Diphosphate + AMP (R05578, EC 6.1.1.17). Catalysed by glutamyl-tRNA synthetase: N149_0784, N149_1249.

## Other genes on the map
  N149_0030: tRNA-Ala [K14218]
  N149_0425: tRNA-Ala [K14218]
  N149_0690: tRNA-Ala [K14218]
  N149_1670: tRNA-Ala [K14218]
  N149_0485: tRNA-Arg [K14219]
  N149_0945: tRNA-Arg [K14219]
  N149_1619: tRNA-Arg [K14219]
  N149_1620: tRNA-Arg [K14219]
  N149_1177: tRNA-Asn [K14220]
  N149_0833: tRNA-Asp [K14221]
  N149_0837: tRNA-Asp [K14221]
  N149_0135: tRNA-Cys [K14222]
  N149_1241: tRNA-Gln [K14223]
  N149_0835: tRNA-Arg [K14224]
  N149_1542: tRNA-Glu [K14224]
  N149_0137: tRNA-Gly [K14225]
  N149_0469: tRNA-Gly [K14225]
  N149_0862: tRNA-Gly [K14225]
  N149_1621: tRNA-His [K14226]
  N149_0031: tRNA-Ile [K14227]
  N149_0426: tRNA-Ile [K14227]
  N149_0691: tRNA-Ile [K14227]
  N149_0136: tRNA-Leu [K14228]
  N149_0844: tRNA-Leu [K14228]
  N149_0910: tRNA-Leu [K14228]
  N149_1618: tRNA-Leu [K14228]
  N149_0831: tRNA-Lys [K14229]
  N149_0834: tRNA-Lys [K14229]
  N149_0550: tRNA-Ile [K14230]
  N149_1242: tRNA-Met [K14230]
  N149_1666: tRNA-Met [K14230]
  N149_1243: tRNA-Phe [K14231]
  N149_1622: tRNA-Pro [K14232]
  N149_0134: tRNA-Ser [K14233]
  N149_1320: tRNA-Ser [K14233]
  N149_1667: tRNA-Ser [K14233]
  N149_0467: tRNA-Thr [K14234]
  N149_0470: tRNA-Thr [K14234]
  N149_0473: tRNA-Trp [K14235]
  N149_0468: tRNA-Tyr [K14236]
  N149_0832: tRNA-Val [K14237]
  N149_0836: tRNA-Val [K14237]
  N149_1671: tRNA-Val [K14237]
  N149_01790: tRNA-Sec [K14238]
